Prokaryote_Universal (emmamglass/reconstructor): Reactions with no subsystem (part 7 of 42)
Organism: an organism or community that the file does not name
10670 reactions.

reaction | equation | compartment | EC | gene rule | PMID
rxn04369 | 3 H+ + 3 Malonyl-CoA + Feruloyl-CoA -> 4 CoA + 3 CO2 + Homoeriodictyol | cytosol | - | - | -
rxn04370 | 3 H+ + 3 Malonyl-CoA + Caffeoyl-CoA -> 4 CoA + 3 CO2 + Eriodictyol | cytosol | - | - | -
Rxnbwi-7955.C | NADP + 3-Deoxyleucocyanidin <-> NADPH + H+ + Eriodictyol | cytosol | 1.1.1.234 | - | -
B-Ketoacyl Synthetase (Iso-C14:0) | 10 NADPH + 14 H+ + 5 Malonyl-CoA + Isobutyryl-CoA <-> 4 H2O + 10 NADP + 6 CoA + 5 CO2 + fa1 | cytosol | - | - | -
FACOAL140(ISO) | ATP + CoA + fa1 <-> PPi + AMP + fa1coa | cytosol | 6.2.1.3 | - | -
12-methyl-tridecanoyl-ACP:[acyl-carrier-protein] transferase | CoA + 2 H+ + 12-methyl-tridecanoyl-ACP <-> fa1coa + ACP | cytosol | 2.3.1.0 | - | -
isotetradecanoyl-glycerol-3-phosphate O-acyltransferase | Glycerol-3-phosphate + fa1coa <-> CoA + 1-isotetradecanoyl-sn-glycerol 3-phosphate | cytosol | 2.3.1.15 | - | -
isotetradecanoyl-1-acylglycerol-3-phosphate O-acyltransferase | fa1coa + 1-isotetradecanoyl-sn-glycerol 3-phosphate <-> CoA + H+ + 1,2-diisotetradecanoyl-sn-glycerol 3-phosphate | cytosol | 2.3.1.51 | - | -
isotetradecanoyl-phosphatidate cytidylyltransferase | CTP + 1,2-diisotetradecanoyl-sn-glycerol 3-phosphate <-> PPi + H+ + CDP-1,2-diisotetradecanoylglycerol | cytosol | 2.7.7.41 | - | -
isotetradecanoyl-CDPdiacylglycerol-serine O-phosphatidyltransferase | L-Serine + CDP-1,2-diisotetradecanoylglycerol <-> CMP + 2 H+ + Diisotetradecanoylphosphatidylserine | cytosol | 2.7.8.8 | - | -
isotetradecanoyl-phosphatidylserine decarboxylase | 2 H+ + Diisotetradecanoylphosphatidylserine <-> CO2 + Diisotetradecanoylphosphatidylethanolamine | cytosol | 4.1.1.65 | - | -
isotetradecanoyl-CDPdiacylglycerol:sn-glycerol-3-phosphate 3-phosphatidyltransferase | Glycerol-3-phosphate + CDP-1,2-diisotetradecanoylglycerol <-> CMP + Diisotetradecanoylphosphatidylglycerophosphate | cytosol | 2.7.8.5 | - | -
isotetradecanoyl-Phosphatidylglycerophosphate phosphohydrolase | H2O + Diisotetradecanoylphosphatidylglycerophosphate <-> Phosphate + H+ + Diisotetradecanoylphosphatidylglycerol | cytosol | 3.1.3.27 | - | -
isotetradecanoyl-cardiolipin synthase | 2 Diisotetradecanoylphosphatidylglycerol <-> Glycerol + Isotetradecanoylcardiolipin (B. subtilis) | cytosol | - | - | -
Galactosylglycerol galactohydrolase | H2O + Galactosylglycerol <-> Glycerol + Galactose | cytosol | 3.2.1.- | - | -
CLPNS2_BS | 0.02 pgly_BS <-> Glycerol + 0.01 cdlp_BS | cytosol | - | - | -
Acyl-CoA:L-carnitine O-palmitoyltransferase | Glycerol + 3 Acyl-CoA <-> 3 CoA + Triglyceride | cytosol | 2.3.1.21 | - | -
triacylglycerol acylhydrolase | H2O + Triglyceride <-> Carboxylic acid + H+ + 1,2-Diacyl-sn-glycerol | cytosol | 3.1.1.3, 3.1.1.34, 3.1.1.79 | - | -
Carboxylic-ester hydrolase | H2O + Carboxylic ester <-> Carboxylic acid + Alcohol + H+ | cytosol | 3.1.1.1 | - | -
Aldehyde:oxygen oxidoreductase | H2O + O2 + RCHO <-> H2O2 + Carboxylic acid + H+ | cytosol | 1.2.3.1 | - | -
N-Acyl-L-amino-acid amidohydrolase | H2O + N-Acyl-L-amino acid <-> Carboxylic acid + L-Amino acid | cytosol | 3.5.1.14 | - | -
Phosphatidylcholine Acylhydrolase | 2 H2O + Lecithin <-> 2 Carboxylic acid + 2 H+ + Glycerophosphocholine | cytosol | 3.1.1.5 | - | -
Phosphatidylcholine 1-acylhydrolase | H2O + Lecithin <-> Carboxylic acid + H+ + 3-Lysolecithin | cytosol | 3.1.1.32 | - | -
Anilide amidohydrolase | H2O + Anilide <-> Carboxylic acid + H+ + Aniline | cytosol | 3.5.1.13 | - | -
O-Acylcarnitine acylhydrolase | H2O + O-Acylcarnitine <-> Carboxylic acid + H+ + Carnitine | cytosol | 3.1.1.28 | - | -
Steryl-ester acylhydrolase | H2O + Steryl ester <-> Carboxylic acid + H+ + Sterol | cytosol | 3.1.1.13 | - | -
1,2-Diacyl-sn-glycerol acylhydrolase | H2O + 1,2-Diacyl-sn-glycerol <-> Carboxylic acid + H+ + 2-Glyceride | cytosol | 3.1.1.3 | - | -
1,2-Diacyl-3-beta-D-galactosyl-sn-glycerol acylhydrolase | 2 H2O + MGDG <-> 2 Carboxylic acid + 2 H+ + Galactosylglycerol | cytosol | 3.1.1.26 | - | -
Monocarboxylic acid amide amidohydrolase | H2O + Monocarboxylic acid amide <-> NH3 + Carboxylic acid | cytosol | 3.5.1.4 | - | -
acyloxyacyl hydrolase | 2 H2O + 3-(Acyloxy)acyl group of bacterial toxin <-> 2 Carboxylic acid + 2 H+ + 3-Hydroxyacyl group of bacterial toxin | cytosol | 3.1.1.77 | - | -
rxn07056 | H2O + Amide <-> NH3 + Carboxylic acid | cytosol | 3.5.1.1, 3.5.1.12, 3.5.1.19 | - | -
acyl-phosphate:D-glucose phosphotransferase | D-Glucose + Acyl phosphate <-> Carboxylic acid + H+ + D-glucose-6-phosphate | cytosol | 2.7.1.61 | - | -
acyl-phosphate:D-mannose phosphotransferase | D-Mannose + Acyl phosphate <-> Carboxylic acid + H+ + D-mannose-6-phosphate | cytosol | 2.7.1.61 | - | -
Plasmenylcholine 2-acylhydrolase | H2O + Plasmenylcholine <-> Carboxylic acid + H+ + 1-Alkenylglycerophosphocholine | cytosol | 3.1.1.4 | - | -
aldehyde:NADP+ oxidoreductase | H2O + NADP + RCHO <-> NADPH + Carboxylic acid + 2 H+ | cytosol | 1.2.1.4, 1.2.1.5 | - | -
acyl-phosphate:D-glucose phosphotransferase | Acyl phosphate + ALPHA-D-GLUCOSE <-> Carboxylic acid + H+ + 6-O-phosphonato-alpha-D-glucopyranose | cytosol | 2.7.1.61 | - | -
acyl-phosphate:D-glucose phosphotransferase | beta-D-Glucose + Acyl phosphate <-> Carboxylic acid + H+ + beta-D-Glucose 6-phosphate | cytosol | 2.7.1.61 | - | -
acyl-phosphate:D-mannose phosphotransferase | Acyl phosphate + ALPHA-D-MANNOSE <-> Carboxylic acid + H+ + D-mannose-6-phosphate | cytosol | 2.7.1.61 | - | -
acyl-phosphate:D-mannose phosphotransferase | beta-D-Mannose + Acyl phosphate <-> Carboxylic acid + H+ + D-mannose-6-phosphate | cytosol | 2.7.1.61 | - | -
acyl-phosphate:D-fructose phosphotransferase | D-Fructose + Acyl phosphate <-> Carboxylic acid + H+ + 6-O-phosphonato-beta-D-fructofuranose | cytosol | 2.7.1.61 | - | -
N-acyl-L-homoserine-lactone amidohydrolase | H2O + N-Acyl-L-homoserine lactone <-> Carboxylic acid + (3S)-2-oxotetrahydrofuran-3-aminium | cytosol | 3.5.1.97 | - | -
eugenol:NADP+ oxidoreductase (coniferyl ester reducing) | NADP + Carboxylic acid + Eugenol <-> NADPH + (2E)-3-(4-hydroxy-3-methoxyphenyl)prop-2-en-1-yl ester | cytosol | 1.1.1.318 | - | -
carboxylic acid:CoA ligase (AMP-forming) | ATP + CoA + Carboxylic acid <-> PPi + AMP + H+ + Acyl-CoA | cytosol | - | - | -
Acyl-CoA:L-glutamine N-acyltransferase | L-Glutamine + Acyl-CoA <-> CoA + H+ + N-Acyl-L-glutamine | cytosol | 2.3.1.68 | - | -
rxn46001_c | H2O + N-Acyl-L-glutamine <-> L-Glutamine + Carboxylates | cytosol | - | - | -
rxn03802 | NAD + L-Glutamine + L-Inositol <-> NADH + H+ + 2-Oxoglutaramate + scyllo-Inosamine | cytosol | - | - | -
L-Glutamine:phenylpyruvate aminotransferase | L-Glutamine + Phenylpyruvate <-> L-Phenylalanine + 2-Oxoglutaramate | cytosol | 2.6.1.64 | - | -
L-amino acid ligase (gly-phe) | ATP + Glycine + L-Phenylalanine <-> ADP + Phosphate + H+ + Gly-Phe | cytosol | - | - | -
Gly-Phe aminopeptidase | H2O + Gly-Phe <-> Glycine + L-Phenylalanine | cytosol | 3.4.11.2 | - | -
thiazole phosphate synthesis (xylulose 5-phosphate), yeast-specific | Glycine + H+ + L-Cysteine + D-Xylulose5-phosphate + O-Acetyl-L-homoserine -> 3 H2O + CO2 + NH3 + Pyruvate + Acetate + GABA + 4-Methyl-5--2-phosphoethyl-thiazole | cytosol | - | - | -
RXN-8980 | Pyruvate + H2 + 5-aminooctanal -> L-Alanine + 2 H+ + 5-ketooctanal | cytosol | - | - | -
RXN-2205 | L-Alanine + 2-Oxo-5-methylthiopentanoic acid <-> Pyruvate + Homomethionine | cytosol | 2.6.1.- | - | -
2,3-Diaminopropionate Amonnia Lyase | H2O + H+ + 2,3-Diaminopropionate <-> 2 NH3 + Pyruvate | cytosol | 4.3.1.15 | - | -
isochorismatase | H2O + Isochorismate <-> Pyruvate + 2,3-Dihydro-2,3-dihydroxybenzoate | cytosol | 3.3.2.1 | - | -
PYRUVATEDECARB-RXN | Pyruvate + H+ + Lipoamide -> CO2 + S-Acetyldihydrolipoamide | cytosol | 1.2.4.1 | - | -
pyruvate flavodoxin oxidoreducatse | CoA + Pyruvate + H+ + flavodoxin (oxidized) <-> CO2 + Acetyl-CoA + flavodoxin (reduced) | cytosol | - | - | -
b-ketoacyl synthetase (n-C14:0) | 12 NADPH + Acetyl-CoA + 17 H+ + 6 Malonyl-CoA -> 5 H2O + 12 NADP + 7 CoA + 6 CO2 + Myristic acid | cytosol | - | - | -
2-acyl-glycerophospho-ethanolamine acyltransferase (n-C14:0) | ATP + Myristic acid + 2-Acyl-sn-glycero-3-phosphoethanolamine tetradecanoyl <-> PPi + AMP + H+ + phosphatidylethanolamine ditetradecanoyl | cytosol | 2.3.1.40 | - | -
Phospholipase A1 (phosphatidylethanolamine, n-C14:0) (periplasm) | H2O + phosphatidylethanolamine ditetradecanoyl <-> H+ + Myristic acid + 2-Acyl-sn-glycero-3-phosphoethanolamine tetradecanoyl | cytosol | 3.1.1.32 | - | -
2-acyl-glycerophospho-glycerol acyltransferase (n-C14:0) | ATP + Myristic acid + 2-Acyl-sn-glycero-3-phosphoglycerol tetradecanoyl <-> PPi + AMP + H+ + Phosphatidylglycerol ditetradecanoyl | cytosol | 2.3.1.40 | - | -
cardiolipin hydrolase (periplasm, n-C14:0) | H2O + cardiolipin tetratetradecanoyl <-> 1,2-ditetradecanoyl-sn-glycerol 3-phosphate + Phosphatidylglycerol ditetradecanoyl | cytosol | - | - | -
1-tetradecanoyl-sn-glycerol 3-phosphate O-acyltransferase (n-C14:0) | H+ + Myristoyl-ACP + 1-tetradecanoyl-sn-glycerol 3-phosphate <-> ACP + 1,2-ditetradecanoyl-sn-glycerol 3-phosphate | cytosol | 2.3.1.51 | - | -
13-methyl-tetra-decanoyl-ACP:[acyl-carrier-protein] transferase | CoA + 2 H+ + 13-methyl-tetra-decanoyl-ACP <-> fa3coa + ACP | cytosol | 2.3.1.0 | - | -
FACOAL150(ISO) | ATP + CoA + fa3 <-> PPi + AMP + fa3coa | cytosol | 6.2.1.3 | - | -
isopentadecanoyl-glycerol-3-phosphate O-acyltransferase | Glycerol-3-phosphate + fa3coa <-> CoA + 1-isopentadecanoyl-sn-glycerol 3-phosphate | cytosol | 2.3.1.15 | - | -
isopentadecanoyl-1-acylglycerol-3-phosphate O-acyltransferase | fa3coa + 1-isopentadecanoyl-sn-glycerol 3-phosphate <-> CoA + H+ + 1,2-diisopentadecanoyl-sn-glycerol 3-phosphate | cytosol | 2.3.1.51 | - | -
isopentadecanoyl-phosphatidate cytidylyltransferase | CTP + 1,2-diisopentadecanoyl-sn-glycerol 3-phosphate <-> PPi + H+ + CDP-1,2-diisopentadecanoylglycerol | cytosol | 2.7.7.41 | - | -
isopentadecanoyl-CDPdiacylglycerol-serine O-phosphatidyltransferase | L-Serine + CDP-1,2-diisopentadecanoylglycerol <-> CMP + 2 H+ + Diisopentadecanoylphosphatidylserine | cytosol | 2.7.8.8 | - | -
isopentadecanoyl-phosphatidylserine decarboxylase | 2 H+ + Diisopentadecanoylphosphatidylserine <-> CO2 + Diisopentadecanoylphosphatidylethanolamine | cytosol | 4.1.1.65 | - | -
isopentadecanoyl-CDPdiacylglycerol:sn-glycerol-3-phosphate 3-phosphatidyltransferase | Glycerol-3-phosphate + CDP-1,2-diisopentadecanoylglycerol <-> CMP + Diisopentadecanoylphosphatidylglycerophosphate | cytosol | 2.7.8.5 | - | -
isopentadecanoyl-Phosphatidylglycerophosphate phosphohydrolase | H2O + Diisopentadecanoylphosphatidylglycerophosphate <-> Phosphate + H+ + Diisopentadecanoylphosphatidylglycerol | cytosol | 3.1.3.27 | - | -
isopentadecanoyl-cardiolipin synthase | 2 Diisopentadecanoylphosphatidylglycerol <-> Glycerol + Isopentadecanoylcardiolipin (B. subtilis) | cytosol | - | - | -
cardiolipin synthase (periplasmic, n-C12:0) | 2 Phosphatidylglycerol didodecanoyl <-> Glycerol + cardiolipin tetradodecanoyl | cytosol | - | - | -
cardiolipin synthase (periplasmic, n-C14:0) | 2 Phosphatidylglycerol ditetradecanoyl <-> Glycerol + cardiolipin tetratetradecanoyl | cytosol | - | - | -
cardiolipin synthase (periplasmic, n-C14:1) | 2 Phosphatidylglycerol ditetradec-7-enoyl <-> Glycerol + cardiolipin tetratetradec-7-enoyl | cytosol | - | - | -
cardiolipin synthase (periplasmic, n-C16:0) | 2 Phosphatidylglycerol dihexadecanoyl <-> Glycerol + cardiolipin tetrahexadecanoyl | cytosol | - | - | -
cardiolipin synthase (periplasmic, n-C16:1) | 2 Phosphatidylglycerol dihexadec-9-enoyl <-> Glycerol + cardiolipin tetrahexadec-9-enoyl | cytosol | - | - | -
cardiolipin synthase (periplasmic, n-C18:0) | 2 Phosphatidylglycerol dioctadecanoyl <-> Glycerol + cardiolipin tetraoctadecanoyl | cytosol | - | - | -
cardiolipin synthase (periplasmic, n-C18:1) | 2 Phosphatidylglycerol dioctadec-11-enoyl <-> Glycerol + cardiolipin tetraoctadec-11-enoyl | cytosol | - | - | -
Cardiolipin Synthase (E.coli) | 2 Phospatidylglycerol (Ecoli) <-> Glycerol + Cardiolipin (Ecoli) | cytosol | - | - | -
palmitoyl-cardiolipin synthase | 2 Phosphatidylglycerol dihexadecanoyl <-> Glycerol + Palmitoylcardiolipin (B. subtilis) | cytosol | - | - | -
myristoyl-cardiolipin synthase | 2 Phosphatidylglycerol ditetradecanoyl <-> Glycerol + Myristoylcardiolipin (B. subtilis) | cytosol | - | - | -
stearoyl-cardiolipin synthase | 2 Phosphatidylglycerol dioctadecanoyl <-> Glycerol + Stearoylcardiolipin (B. subtilis) | cytosol | - | - | -
isoheptadecanoyl-cardiolipin synthase | 2 Diisoheptadecanoylphosphatidylglycerol <-> Glycerol + Isoheptadecanoylcardiolipin (B. subtilis) | cytosol | - | - | -
isohexadecanoyl-cardiolipin synthase | 2 Diisohexadecanoylphosphatidylglycerol <-> Glycerol + Isohexadecanoylcardiolipin (B. subtilis) | cytosol | - | - | -
cardiolipin synthase (C16:0, C19:0) tuberculosis | 2 Phosphatidylglycerol (hexadecanoyl, methylstearoyl) <-> Glycerol + cardiolipin (dihexadecanoyl, dimethylstearoyl) | cytosol | - | - | -
rxn11883 | 1-Hydroxyalkyl-sn-glycerol <-> Glycerol + RCHO | cytosol | - | - | -
sn-Glycerol-3-phosphate:D-glucose 6-phosphotransferase | Glycerol-3-phosphate + ALPHA-D-GLUCOSE <-> Glycerol + 6-O-phosphonato-alpha-D-glucopyranose | cytosol | 2.7.1.142 | - | -
Sn-Glycerol-3-Phosphate:D-Glucose 6-Phosphotransferase | Glycerol-3-phosphate + beta-D-Glucose <-> Glycerol + beta-D-Glucose 6-phosphate | cytosol | 2.7.1.142 | - | -
Glycerol hydro-lyase | Glycerol -> H2O + L-Lactaldehyde | cytosol | 4.2.1.30 | - | -
alcohol dehydrogenase [NAD(P)+] | NAD + (R)-1,2-Propanediol <-> NADH + H+ + L-Lactaldehyde | cytosol | 1.1.1.71 | - | -
Aldehyde Dehydrogenase [Nad(P)+] | H2O + NADP + L-Lactaldehyde -> NADPH + Pyruvate + 4 H+ | cytosol | 1.2.1.5 | - | -
(S)-2-Acetolactate pyruvate-lyase (carboxylating) | Pyruvate + 2-Hydroxyethyl-ThPP <-> TPP + (2S)-2-hydroxy-2-methyl-3-oxobutanoate | cytosol | 2.2.1.6 | - | -
D-Sedoheptulose-7-Phosphate:Thiamin Diphosphate Glycolaldehydetransferase | TPP + Sedoheptulose7-phosphate <-> ribose-5-phosphate + 2-(1,2-Dihydroxyethyl)-TPP | cytosol | 2.2.1.1 | - | -
ATP:D-ribose-5-phosphate 1-phosphotransferase | ATP + ribose-5-phosphate <-> ADP + H+ + Ribose 1,5-bisphosphate | cytosol | 2.7.1.18 | - | -
ribose 1-phosphokinase | ATP + Ribose 1-phosphate <-> ADP + H+ + Ribose 1,5-bisphosphate | cytosol | - | - | -
ATP:D-ribose-5-phosphate 1-phosphotransferase | ATP + alpha-D-Ribose 5-phosphate <-> ADP + H+ + Ribose 1,5-bisphosphate | cytosol | 2.7.1.18 | - | -
ADP:D-ribose-5-phosphate adenylyltransferase | ADP + ribose-5-phosphate <-> Phosphate + ADPribose | cytosol | 2.7.7.35 | - | -
Nomega-(Adp-D-Ribosyl)-L-Arginine Adp-Ribosylhydrolase | H2O + N(omega)-(ADP-D-ribosyl)-L-arginine <-> L-Arginine + ADPribose | cytosol | 3.2.2.19 | - | -
L-Arginine,NADPH:oxygen oxidoreductase (nitric-oxide-forming) | NADPH + 3 O2 + 2 L-Arginine -> 2 H2O + NADP + H+ + 2 Citrulline + 2 NO | cytosol | 1.14.13.39 | - | -
N-(omega)-Hydroxyarginine,NADPH:oxygen oxidoreductase | NADPH + O2 + 2 N-(omega)-Hydroxyarginine <-> NADP + 5 H+ + 2 Citrulline + 2 NO | cytosol | 1.14.13.39 | - | -
Nomega,Nomega'-Dimethyl-L-Arginine Dimethylamidohydrolase | H2O + NG,NG-Dimethyl-L-arginine <-> Citrulline + (CH3)2NH | cytosol | 3.5.3.18 | - | -
argininosuccinate synthase | ATP + L-Aspartate + Citrulline <-> PPi + AMP + 2 H+ + N(omega)-(L-Arginino)succinate | cytosol | 6.3.4.5 | - | -
rxn40009_c | NADH + 2 O2 + 2 N-(omega)-Hydroxyarginine <-> 2 H2O + NAD + H+ + 2 Citrulline + 2 NO | cytosol | - | - | -
rxn40643_c | 4 O2 + 2 L-Arginine + 4 H+ + 3 Reduced-flavodoxins <-> 4 H2O + 2 Citrulline + 2 NO + 3 Oxidized-flavodoxins | cytosol | 1.14.14.47 | - | -
nitric oxide, NAD(P)H2:oxygen oxidoreductase | NADH + 2 O2 + 2 NO -> NAD + H+ + 2 Nitrate | cytosol | 1.14.12.17 | - | -
peroxynitrite formation (spontanous) | NO + O2- <-> Nitrate | cytosol | - | - | -
rxn11159 | 3 NADH + Nitrate -> H2O + 3 NAD + Nitrite | cytosol | - | - | -
Nitrite:(acceptor) oxidoreductase | H2O + Nitrite + 2 Cytochrome c3+ <-> 3 H+ + 2 Cytochrome c2+ + Nitrate | cytosol | 1.7.99.4 | - | -
AMP,sulfite:(acceptor) oxidoreductase | AMP + 2 Cytochrome c3+ + Selenite <-> 2 Cytochrome c2+ + Adenylylselenate | cytosol | 1.8.99.2 | - | -
arsenite:cytochrome c oxidoreductase | H2O + 2 Cytochrome c3+ + Arsenite <-> 3 H+ + 2 Cytochrome c2+ + Arsenate | cytosol | 1.20.2.1, 1.20.9.1 | - | -
lupanine:cytochrome c-oxidoreductase (17-hydroxylating) | H2O + 2 Cytochrome c3+ + Lupanine <-> 2 H+ + 2 Cytochrome c2+ + 17-Hydroxylupanine | cytosol | 1.17.2.2 | - | -
CCP | H2O2 + 2 H+ + 2 Cytochrome c2+ <-> 2 H2O + 2 Cytochrome c3+ | cytosol | 1.11.1.5 | - | -
Ferrocytochrome C Hydrogen Peroxide Oxidoreductase | H2O2 + 2 H+ + Cytochrome c2+ <-> 2 H2O + Cytochrome c3+ | cytosol | - | - | -
Ferrocytochrome C Oxygen Oxidoreductase | 3 O2 + 12 H+ + 4 Cytochrome c2+ <-> 6 H2O + 4 Cytochrome c3+ | cytosol | - | - | -
Glycine Ferricytochrome C Oxidoreductase Deaminating | NH3 + Glyoxalate + 2 H+ + Cytochrome c2+ <-> H2O + Glycine + Cytochrome c3+ | cytosol | - | - | -
L-amino acid ligase (L-glycine-L-glycine) | ATP + 2 Glycine -> ADP + Phosphate + H+ + Glycylglycine | cytosol | - | - | -
2,5-Dioxopiperazine amidohydrolase | H2O + Diketopiperazine <-> Glycylglycine | cytosol | 3.5.2.13 | - | -
rxn42638_c | Glycylglycine + gamma-glutamyl-p-nitroanilide <-> H+ + p-Nitroaniline + gamma-L-Glu-Gly-Gly | cytosol | - | - | -
N-Benzoyl-D-arginine-4-nitroanilide amidohydrolase | H2O + Bz-Arg-p-nitroanilide <-> H+ + p-Nitroaniline + N-Benzoyl-D-arginine | cytosol | 3.5.1.72 | - | -
D-BAPA-ase | H2O + Bz-Arg-p-nitroanilide <-> H+ + p-Nitroaniline + N-benzoyl-D-arginine | cytosol | 3.5.1.72 | - | -
rxn47389_c | GSH + Glycylglycine <-> Cys-Gly + gamma-L-Glu-Gly-Gly | cytosol | - | - | -
L-amino acid ligase (Gly-Leu) | ATP + Glycine + L-Leucine <-> ADP + Phosphate + H+ + Gly-Leu | cytosol | - | - | -
Gly-Leu aminopeptidase | H2O + Gly-Leu <-> Glycine + L-Leucine | cytosol | 3.4.11.2 | - | -
L-amino acid ligase (Gly-Met) | ATP + Glycine + L-Methionine -> ADP + Phosphate + H+ + Gly-Met | cytosol | - | - | -
aminopeptidase | H2O + Gly-Met <-> Glycine + L-Methionine | cytosol | 3.4.13.18 | - | -
L-amino acid ligase (gly-tyr) | ATP + Glycine + L-Tyrosine <-> ADP + Phosphate + H+ + Gly-Tyr | cytosol | - | - | -
Gly-Try aminopeptidase | H2O + Gly-Tyr <-> Glycine + L-Tyrosine | cytosol | 3.4.11.2 | - | -
L-amino acid ligase (L-serylglycine) | ATP + Glycine + L-Serine -> ADP + Phosphate + H+ + L-Serylglycine | cytosol | - | - | -
rxn41734_c | H2O + CPD-19475 <-> H+ + L-Serylglycine + a (Z)-N-hydroxy-omega-(methylsulfanyl)alkimidothioate | cytosol | - | - | -
rxn47851_c | UDP-glucose + H+ + a (Z)-N-hydroxy-omega-(methylsulfanyl)alkimidothioate <-> UDP + Desulfoaliphaticglucosinolates | cytosol | - | - | -
L-amino acid ligase (gly-gln) | ATP + Glycine + L-Glutamine -> ADP + Phosphate + H+ + Gly-Gln | cytosol | - | - | -
aminopeptidase | H2O + Gly-Gln <-> Glycine + L-Glutamine | cytosol | 3.4.13.18 | - | -
L-amino acid ligase (thr-gly) | ATP + Glycine + L-Threonine <-> ADP + Phosphate + H+ + Thr-Gly | cytosol | - | - | -
L-amino acid ligase (Gly-Cys) | ATP + Glycine + L-Cysteine <-> ADP + Phosphate + H+ + Gly-Cys | cytosol | - | - | -
Gly-Cys aminopeptidase | H2O + Gly-Cys <-> Glycine + L-Cysteine | cytosol | 3.4.11.2 | - | -
rxn11546 | Glycine <-> CO2 + 4 H+ + HCN | cytosol | - | - | -
Cysteine hydrogen-sulfide-lyase (adding HCN) | HCN + Cysteine <-> H+ + H2S + L-3-Cyanoalanine | cytosol | 4.4.1.9 | - | -
Biotin Synthase | 2 S + Dethiobiotin <-> H+ + BIOT + H2S | cytosol | - | - | -
Biotin:CoA ligase (AMP-forming) | ATP + CoA + BIOT -> PPi + AMP + H+ + Biotinyl-CoA | cytosol | 6.2.1.11 | - | -
Dethiobiotin:sulfur sulfurtransferase | 2 S-Adenosyl-L-methionine + S + Dethiobiotin <-> 2 L-Methionine + BIOT + 2 5'-Deoxyadenosine | cytosol | 2.8.1.6, 2.8.1.6- | - | -
Methionine Racemase | L-Methionine <-> D-Methionine | cytosol | 5.1.1.2 | - | -
L-Methionine Carboxy-Lyase (3-Methylthiopropanamine-Forming) | L-Methionine + H+ -> CO2 + 3-Methylthiopropanamine | cytosol | 4.1.1.57 | - | -
L-methionine:thioredoxin-disulfide S-oxidoreductase | H2O + L-Methionine + trdox <-> trdrd + L-Methionine (S)-S-oxide | cytosol | 1.8.4.11, 1.8.4.13 | - | -
Peptide-L-Methionine:Thioredoxin-Disulfide S-Oxidoreductase [L-Methionine (S)-S-Oxide-Forming] | H2O + trdox + Peptide-L-methionine <-> trdrd + Peptide-L-methionine (S)-S-oxide | cytosol | 1.8.4.11 | - | -
2'-Deoxyribonucleoside Diphosphate:Oxidized-Thioredoxin 2'-Oxidoreductase | H2O + 2'-Deoxyribonucleoside diphosphate + trdox <-> trdrd + Ribonucleoside diphosphate | cytosol | 1.17.4.1 | - | -
2'-Deoxyribonucleoside Triphosphate:Oxydized-Thioredoxin 2'-Oxidoreductase | H2O + 2'-Deoxyribonucleoside triphosphate + trdox <-> Ribonucleoside triphosphate + trdrd | cytosol | 1.17.4.2 | - | -
peptide-methionine:thioredoxin-disulfide S-oxidoreductase | H2O + trdox + Peptide-L-methionine <-> trdrd + Peptide-L-methionine (R)-S-oxide | cytosol | 1.8.4.12 | - | -
L-Methionine:Thioredoxin-Disulfide S-Oxidoreductase [L-Methionine (R)-S-Oxide-Forming] | H2O + L-Methionine + trdox <-> trdrd + L-Methionine (R)-S-oxide | cytosol | 1.8.4.14 | - | -
DsbD reductase | trdrd + fused thiol:disulfide interchange protein (oxidized) <-> 2 H+ + trdox + fused thiol:disulfide interchange protein (reduced) | cytosol | - | - | -
L-methionine-S-oxide reductase | trdrd + L-Methionine Sulfoxide <-> H2O + L-Methionine + trdox | cytosol | 1.8.4.5 | - | -
protein N6-(octanoyl)lysine:sulfur sulfurtransferase | 2 S-Adenosyl-L-methionine + 2 H2S + Protein N6-(octanoyl)lysine <-> 2 L-Methionine + 2 H+ + 2 5'-Deoxyadenosine + Protein N6-(lipoyl)lysine | cytosol | 2.8.1.8 | - | -
Biotin synthase | S-Adenosyl-L-methionine + S + Dethiobiotin <-> L-Methionine + H+ + BIOT + 5'-Deoxyadenosine | cytosol | 2.8.1.6 | - | -
methionine oxidation (spontaneous) | H2O2 + L-Methionine <-> H2O + L-Methionine Sulfoxide | cytosol | - | - | -
RXN-8669 | H2O + L-Methionine + Ox-Thioredoxin <-> trdrd + L-Methionine Sulfoxide | cytosol | - | - | -
L-methionine-R-sulfoxide reductase | trdrd + L-methionine-R-sulfoxide <-> H2O + L-Methionine + trdox | cytosol | - | - | -
methionine oxidation 2 (spontaneous) | H2O2 + L-Methionine <-> H2O + L-methionine-R-sulfoxide | cytosol | - | - | -
L-amino acid ligase (Ser-Met) | ATP + L-Serine + L-Methionine <-> ADP + Phosphate + H+ + Ser-Met | cytosol | - | - | -
L-amino acid ligase (Thr-Met) | ATP + L-Methionine + L-Threonine <-> ADP + Phosphate + H+ + Thr-Met | cytosol | - | - | -
L-amino acid ligase (met-met) | ATP + 2 L-Methionine <-> ADP + Phosphate + H+ + Met-Met | cytosol | - | - | -
L-amino acid ligase (met-phe) | ATP + L-Methionine + L-Phenylalanine <-> ADP + Phosphate + H+ + Met-Phe | cytosol | - | - | -
L-amino acid ligase (Met-Tyr) | ATP + L-Methionine + L-Tyrosine <-> ADP + Phosphate + H+ + Met-Tyr | cytosol | - | - | -
L-amino acid ligase (met-his) | ATP + L-Methionine + L-Histidine <-> ADP + Phosphate + H+ + Met-His | cytosol | - | - | -
L-methionine R-oxide reductase (trdrd) | trdrd + L-methionine R-oxide <-> H2O + L-Methionine + trdox | cytosol | - | - | -
L-methionine R-oxide (H2O2) | H2O2 + L-Methionine <-> H2O + L-methionine R-oxide | cytosol | - | - | -
L-methionine S-oxide reductase (H2O2) | H2O2 + L-Methionine <-> H2O + L-Methionine S-oxide | cytosol | - | - | -
Methionine Aminotransferase | L-Tyrosine + 4-methylthio 2-oxobutyrate <-> L-Methionine + p-hydroxyphenylpyruvate | cytosol | 2.6.1.5 | - | -
Aminotransferase | L-Methionine + 4MOP <-> L-Leucine + 4-methylthio 2-oxobutyrate | cytosol | - | - | -
N(alpha)-Benzyloxycarbonyl-L-leucine urethanehydrolase | H2O + H+ + N(alpha)-Benzyloxycarbonyl-L-leucine <-> CO2 + L-Leucine + Phenylcarbinol | cytosol | 3.5.1.64 | - | -
L-amino acid ligase (ser-leu) | ATP + L-Serine + L-Leucine <-> ADP + Phosphate + H+ + Ser-Leu | cytosol | - | - | -
L-amino acid ligase (Thr-Leu) | ATP + L-Leucine + L-Threonine <-> ADP + Phosphate + H+ + Thr-Leu | cytosol | - | - | -
Aminotransferase | L-Tryptophan + 4MOP <-> L-Leucine + Indolepyruvate | cytosol | - | - | -
Aminotransferase | L-Tyrosine + 4MOP <-> L-Leucine + p-hydroxyphenylpyruvate | cytosol | - | - | -
Aminotransferase | L-Phenylalanine + 4MOP <-> L-Leucine + Phenylpyruvate | cytosol | - | - | -
RXN-10437 | ATP + L-Leucine + Jasmonate -> PPi + AMP + 2 H+ + (-) jasmonic acid L-leucine | cytosol | 6.3.-.- | - | -
rxn41417_c | H2O + L-leucyl-L-amino acid-[protein] <-> L-Leucine + N-Terminal amino acid | cytosol | 3.4.11.10 | - | -
rxn43286_c | O2 + 2-Oxoglutarate + L-Leucine -> CO2 + Succinate + 4-hydroxy-L-leucine | cytosol | - | - | -
Protein biosynthesis | H2O + 20 ATP + 0.5 L-Glutamate + 0.5 Glycine + 0.5 L-Alanine + 0.5 L-Lysine + 0.5 L-Aspartate + 0.25 L-Arginine + 0.25 L-Glutamine + 0.5 L-Serine + 0.25 L-Methionine + 0.05 L-Tryptophan + 0.5 L-Phenylalanine + 0.25 L-Tyrosine + 0.05 L-Cysteine + 0.5 L-Leucine + 0.05 L-Histidine + 0.25 L-Proline + 0.5 L-Asparagine + 0.5 L-Valine + 0.5 L-Threonine + 0.5 L-Isoleucine -> 20 ADP + 20 Phosphate + Protein biosynthesis | cytosol | - | - | -
Biomass Reaction | 0.2 Cofactor Pool + 20 H2O + 20 ATP + 0.05 Lipid + 0.4 Protein biosynthesis + 0.05 DNA replication + 0.15 RNA transcription -> 20 ADP + 20 Phosphate + Biomass | cytosol | - | - | -
Biomass Reaction | 0.2 Cell Wall polymer + 0.2 Cofactor Pool + 20 H2O + 20 ATP + 0.05 Lipid + 0.4 Protein biosynthesis + 0.05 DNA replication + 0.15 RNA transcription -> 20 ADP + 20 Phosphate + Biomass | cytosol | - | - | -
rxn40501_c | H2O + N-Acyl-Peptides <-> N-Terminal amino acid + N-Acylated-Amino-Acids | cytosol | 3.4.19.1 | - | -
rxn40607_c | H2O + Peptide-with-N-terminal-Alanine <-> L-Alanine + N-Terminal amino acid | cytosol | 3.4.11.14, 3.4.11.2 | - | -
L-amino acid oxidase | H2O + O2 + L-Alanine -> NH3 + Pyruvate + H2O2 | cytosol | 1.4.3.2 | - | -
L-lactate dehydrogenase | NAD + Lactate <-> NADH + Pyruvate + H+ | cytosol | 1.1.1.27 | - | -
2-Acetolactate pyruvate-lyase (carboxylating) | Pyruvate + 2-Hydroxyethyl-ThPP <-> TPP + ALCTT | cytosol | 2.2.1.6 | - | -
thiamin diphosphatase, extracellular | 2 H2O + TPP -> 2 Phosphate + 2 H+ + Thiamin | cytosol | - | - | -
Thiamin:oxygen 5-oxidoreductase | H2O + 2 O2 + Thiamin -> 2 H2O2 + H+ + Thiamin acetic acid | cytosol | 1.1.3.23 | - | -
Cofactor Pool | 0.005 ATP + 0.005 NAD + 0.005 NADH + 0.005 NADPH + 0.005 NADP + 0.005 ADP + 0.5 Phosphate + 0.0005 CoA + 0.005 PPi + 0.0005 FAD + 0.005 Acetyl-CoA + 0.005 Mn2+ + 0.005 GDP + 0.005 GTP + 0.005 Ca2+ + 0.005 Cl- + 0.005 BIOT + 0.005 Nicotinamide + 0.005 Co2+ + 0.005 K+ + 0.005 Riboflavin + 0.005 Mg + 0.005 Pyridoxol + 0.005 Thiamin + 0.005 Folate + 0.005 ABEE + 0.005 PAN + 0.005 Na+ + 0.005 Fe2+ -> Cofactor Pool | cytosol | - | - | -
D-Sedoheptulose-7-phosphate:thiamin diphosphate glycolaldehydetransferase | TPP + Sedoheptulose7-phosphate <-> 2-(1,2-Dihydroxyethyl)-TPP + alpha-D-Ribose 5-phosphate | cytosol | 2.2.1.1 | - | -
ADP:D-ribose-5-phosphate adenylyltransferase | ADP + alpha-D-Ribose 5-phosphate <-> Phosphate + ADPribose | cytosol | 2.7.7.35 | - | -
protein-omega-N-(ADP-D-ribosyl)-L-arginine ADP-ribosylhydrolase | H2O + Protein-Nomega-(ADP-D-ribosyl)-L-arginine <-> ADPribose + L-Arginyl-protein | cytosol | 3.2.2.19 | - | -
protein-omega-N-(ADP-D-ribosyl)-L-arginine ADP-ribosylhydrolase | H2O + Protein-Nomega-(ADP-D-ribosyl)-L-arginine <-> ADPribose + L-Arginyl-protein | cytosol | 3.2.2.19 | - | -
ADP-D-ribosyl-[dinitrogen reductase] ADP-ribosylhydrolase | H2O + ADP-D-ribosyl-[dinitrogen reductase] <-> ADPribose + [Dinitrogen reductase] | cytosol | 3.2.2.24 | - | -
Nomega-(ADP-D-ribosyl)-L-arginine ADP-ribosylhydrolase | H2O + N(omega)-(ADP-D-ribosyl)-L-arginine <-> L-Arginine + ADPribose | cytosol | 3.2.2.19 | - | -
rxn11113 | H2O + L-Arginine -> Agmatine + H2CO3 | cytosol | - | - | -
ATP:agmatine N4-phosphotransferase | ATP + Agmatine <-> ADP + H+ + N4-Phosphoagmatine | cytosol | 2.7.3.10 | - | -
Benzoylagmatine amidohydrolase | H2O + Benzoylagmatine <-> Agmatine + Benzoate | cytosol | 3.5.1.40 | - | -
agmatine:[tRNA(Ile2)]-cytidine34 ligase | H2O + ATP + Agmatine + [tRNA(Ile2)]-cytidine34 <-> 2 Phosphate + AMP + 3 H+ + [tRNA(Ile2)]-2-agmatinylcytidine34 | cytosol | 6.3.4.22 | - | -
rxn41881_c | Agmatine + Cytidine <-> H2O + agmatidine | cytosol | - | - | -
rxn48085_c | H2O + ATP + Agmatine + 16S rRNA cytosine <-> 2 Phosphate + AMP + 3 H+ + agmatinylcytidine34-tRNA-Ile2 | cytosol | 6.3.4.22 | - | -
Benzoate,NADH:oxygen oxidoreductase (1,2-hydroxylating, | NADH + O2 + Benzoate -> NAD + CO2 + Catechol | cytosol | 1.14.12.10 | - | -
Catechol:oxygen oxidoreductase (dimerizing) | 3 O2 + 4 Catechol -> 6 H2O + 2 Dibenzo[1,4]dioxin-2,3-dione | cytosol | 1.1.3.14, 1.10.3.1 | - | -
RXN-10442 | NADH + O2 + H+ + 2-Fluorobenzoate <-> NAD + CO2 + Catechol + F- | cytosol | 1.14.12.13 | - | -
RXN-10443 | NADH + O2 + H+ + 2-bromobenzoate <-> NAD + CO2 + Catechol + HBr | cytosol | 1.14.12.13 | - | -
RXN-10444 | NADH + O2 + H+ + 2-iodobenzoate <-> NAD + CO2 + Catechol + I- | cytosol | 1.14.12.13 | - | -
4-aminobenzene-1,4-diol deaminase | NH3 + Catechol -> 3 H+ + 3,4-Dihydroxyaniline | cytosol | - | - | -
P-Diphenol Oxidase | O2 + 4 Catechol -> 2 H2O + 4 o-Benzosemiquinone | cytosol | 1.10.3.2 | - | -
Urishiol Oxidase | O2 + 4 Catechol + Quinol -> 2 H2O + H+ + 5 (4-hydroxyphenyl)oxidanyl | cytosol | 1.10.3.2 | - | -
Nad(P)H:Quinone Oxidoreductase2 (Misleading) | Reduced nicotinamide riboside + (4-hydroxyphenyl)oxidanyl -> Quinol + N-Ribosylnicotinamide | cytosol | 1.10.99.2 | - | -
Benzenediol:oxygen oxidoreductase | O2 + 4 H+ + 4 Benzenediol <-> 2 H2O + 4 Quinol | cytosol | 1.10.3.2 | - | -
UDP-glucose:hydroquinone-O-b-D-glucosyltransferase | UDP-glucose + Quinol -> UDP + Ursin | cytosol | 2.4.1.218 | - | -
rxn07087 | Quinol -> 2 H+ + Chinone | cytosol | 1.1.99.18 | - | -
Cellobiose:quinone 1-oxidoreductase | CELB + Chinone -> Quinol + Cellobiose-1,5-lactone | cytosol | 1.1.99.18 | - | -
NADH:quinone oxidoreductase | NADH + H+ + Chinone <-> NAD + Quinol | cytosol | 1.6.5.2 | - | -
1-(Beta-D-Ribofuranosyl)-1,4-Dihydronicotinamide:Quinone Oxidoreductase | H+ + Chinone + Reduced nicotinamide riboside <-> Quinol + N-Ribosylnicotinamide | cytosol | 1.10.99.2 | - | -
Arbutin 6-phosphate glucohydrolase | H2O + Arbutin-6P <-> D-glucose-6-phosphate + Quinol | cytosol | 3.2.1.86 | - | -
trehalose 6-phosphate:phosphate b-D-glucosyltransferase | D-glucose-6-phosphate + beta-D-Glucose 1-phosphate -> Phosphate + Trehalose 6-phosphate | cytosol | 2.4.1.216 | - | -
trehalose-monomycolate-synthesis | H+ + Trehalose 6-phosphate + cis-cyclopropane-methoxy-meroacid-1-mycolate-ppm <-> cis-methoxy1-trehalose-monomyclolate-phosphate + Polyprenyl-mannose | cytosol | - | - | -
trehalose-monomycolate-phosphatase | H2O + cis-methoxy1-trehalose-monomyclolate-phosphate <-> Phosphate + H+ + cis-methoxy1-trehalose-monomyclolate | cytosol | - | - | -
PPM-mycolate-synthase | H+ + alpha-meroacyl-1-mycolate + Polyprenyl-mannose <-> H2O + alpha-meroacyl-1-mycolate-ppm | cytosol | - | - | -
PPM-mycolate-synthase | H+ + keto-meroacid-3-mycolate + Polyprenyl-mannose <-> H2O + keto-meroacid-3-mycolate-ppm | cytosol | - | - | -
PPM-mycolate-synthase | H+ + alpha-meroacyl-3-mycolate + Polyprenyl-mannose <-> H2O + alpha-meroacyl-3-mycolate-ppm | cytosol | - | - | -
PPM-mycolate-synthase | H+ + cis-cyclopropane-methoxy-meroacid-1-mycolate + Polyprenyl-mannose <-> H2O + cis-cyclopropane-methoxy-meroacid-1-mycolate-ppm | cytosol | - | - | -
PPM-mycolate-synthase | H+ + Polyprenyl-mannose + trans-cyclopropane-methoxy-meroacid-1-mycolate <-> H2O + trans-cyclopropane-methoxy-meroacid-1-mycolate-ppm | cytosol | - | - | -
trehalose-monomycolate-synthesis | H+ + Trehalose 6-phosphate + trans-cyclopropane-methoxy-meroacid-1-mycolate-ppm <-> Polyprenyl-mannose + trans-methoxy-1-trehalose-monomyclolate-phosphate | cytosol | - | - | -
PPM-mycolate-synthase | H+ + methoxy-meroacid-2-mycolate + Polyprenyl-mannose <-> H2O + methoxy-meroacid-2-mycolate-ppm | cytosol | - | - | -
PPM-mycolate-synthase | H+ + methoxy-meroacid-3-mycolate + Polyprenyl-mannose <-> H2O + methoxy-meroacid-3-mycolate-ppm | cytosol | - | - | -
PPM-mycolate-synthase | H+ + cis-cyclopropane-keto-meroacid-1-mycolate + Polyprenyl-mannose <-> H2O + cis-cyclopropane-keto-meroacid-1-mycolate-ppm | cytosol | - | - | -
trehalose-monomycolate-synthesis | H+ + Trehalose 6-phosphate + cis-cyclopropane-keto-meroacid-1-mycolate-ppm <-> cis-keto1-trehalose-monomyclolate-phosphate + Polyprenyl-mannose | cytosol | - | - | -
trehalose-monomycolate-phosphatase | H2O + cis-keto1-trehalose-monomyclolate-phosphate <-> Phosphate + H+ + cis-keto1-trehalose-monomyclolate | cytosol | - | - | -
PPM-mycolate-synthase | H+ + Polyprenyl-mannose + trans-cyclopropane-keto-meroacid-1-mycolate <-> H2O + trans-cyclopropane-keto-meroacid-1-mycolate-ppm | cytosol | - | - | -
trehalose-monomycolate-synthesis | H+ + Trehalose 6-phosphate + trans-cyclopropane-keto-meroacid-1-mycolate-ppm <-> Polyprenyl-mannose + trans-keto-1-trehalose-monomyclolate-phosphate | cytosol | - | - | -
PPM-mycolate-synthase | H+ + keto-meroacid-2-mycolate + Polyprenyl-mannose <-> H2O + keto-meroacid-2-mycolate-ppm | cytosol | - | - | -
Polyprenol-monophosphomannose-synthase | GDP-mannose + DMAPP <-> GDP + Polyprenyl-mannose | cytosol | - | - | -
trehalose-monomycolate-phosphatase | H2O + trans-keto-1-trehalose-monomyclolate-phosphate <-> Phosphate + H+ + trans-keto-1-trehalose-monomyclolate | cytosol | - | - | -
trehalose-monomycolate-phosphatase | H2O + trans-methoxy-1-trehalose-monomyclolate-phosphate <-> Phosphate + H+ + trans-methoxy-1-trehalose-monomyclolate | cytosol | - | - | -
GDP-glucose:D-glucose-6-phosphate 1-alpha-D-glucosyltransferase | GDP-glucose + beta-D-Glucose 6-phosphate <-> GDP + Trehalose 6-phosphate | cytosol | 2.4.1.36 | - | -
6-Phospho-Beta-Glucosidase | H2O + Salicin-6P <-> D-glucose-6-phosphate + Saligenin | cytosol | - | - | -
glucose 6-phosphate dehydrogenase (F420-Dependent) | D-glucose-6-phosphate + coenzyme ferredoxin 420-2 (oxidized) <-> 6-phospho-D-glucono-1-5-lactone + coenzyme ferredoxin 420-2 (reduced) | cytosol | - | - | -
G6PDH1 | NAD + D-glucose-6-phosphate <-> NADH + H+ + 6-phospho-D-glucono-1-5-lactone | cytosol | 1.1.1.388 | - | -
D-glucose-6-phosphate:NADP+ 1-oxidoreductase | NADP + 6-O-phosphonato-alpha-D-glucopyranose <-> NADPH + H+ + 6-phospho-D-glucono-1-5-lactone | cytosol | 1.1.1.49 | - | -
D-glucose-6-phosphate:F420 1-oxidoreductase | H+ + D-glucose-6-phosphate + Coenzyme F420 <-> Reduced coenzyme F420 + 6-phospho-D-glucono-1-5-lactone | cytosol | 1.1.98.2 | - | -
D-glucose-6-phosphate:F420 1-oxidoreductase | H+ + Coenzyme F420 + 6-O-phosphonato-alpha-D-glucopyranose <-> Reduced coenzyme F420 + 6-phospho-D-glucono-1-5-lactone | cytosol | 1.1.98.2 | - | -
D-glucose-6-phosphate:F420 1-oxidoreductase | H+ + Coenzyme F420 + beta-D-Glucose 6-phosphate <-> Reduced coenzyme F420 + 6-phospho-D-glucono-1-5-lactone | cytosol | 1.1.98.2 | - | -
reduced coenzyme F420:NADP+ oxidoreductase | NADP + Reduced coenzyme F420 <-> NADPH + 2 H+ + Coenzyme F420 | cytosol | 1.5.1.40 | - | -
secondary-alcohol:coenzyme F420 oxidoreductase | H+ + Coenzyme F420 + Secondary alcohol <-> Reduced coenzyme F420 + Ketone | cytosol | 1.1.98.5 | - | -
8-Hydroxy-5-Deazaflavin:Nadph Oxidoreductase | NADP + Reduced coenzyme F420 <-> NADPH + 2 H+ + coenzyme F420-2 | cytosol | 1.5.1.40 | - | -
CofF protein | ATP + L-Glutamate + coenzyme F420-2 -> ADP + Phosphate + H+ + coenzyme alpha-F420-3 | cytosol | 6.3.2.32 | - | -
RXN-9385 | ATP + coenzyme F420-2 -> PPi + H+ + F390-A | cytosol | 2.7.7.M12 | - | -
rxn47571_c | GTP + coenzyme F420-2 -> PPi + H+ + F390-G | cytosol | - | - | -
reduced coenzyme F420:oxygen oxidoreductase | O2 + 2 Reduced coenzyme F420 -> 2 H2O + 2 H+ + 2 Coenzyme F420 | cytosol | 1.5.3.22 | - | -
coenzyme F420:ferredoxin oxidoreductase | Reduced coenzyme F420 + 2 Oxidizedferredoxin <-> 3 H+ + Coenzyme F420 + 2 Reducedferredoxin | cytosol | 1.5.7.2 | - | -
Ferredoxin:NADP+ oxidoreductase | NADP + H+ + Reducedferredoxin <-> NADPH + Oxidizedferredoxin | cytosol | 1.18.1.2 | - | -
2-oxoglutarate synthase (rev) | CO2 + H+ + Succinyl-CoA + Reducedferredoxin <-> CoA + 2-Oxoglutarate + Oxidizedferredoxin | cytosol | 1.2.7.3 | - | -
flavanone,2-oxoglutarate:oxygen oxidoreductase (3-hydroxylating) | O2 + 2-Oxoglutarate + Flavanone -> CO2 + Succinate + Dihydroflavonol | cytosol | 1.14.11.9 | - | -
dihydroflavonol,2-oxoglutarate:oxygen oxidoreductase | O2 + 2-Oxoglutarate + Dihydroflavonol -> H2O + CO2 + Succinate + Flavonol | cytosol | 1.14.11.23 | - | -
UDPglucose:flavonol 3-O-D-glucosyltransferase | UDP-glucose + Flavonol -> UDP + Flavonol 3-O-D-glucoside | cytosol | 2.4.1.91 | - | -
UDP-glucose:flavonol-3-O-glucoside 2''-O-beta-D-glucosyltransferase | UDP-glucose + Flavonol 3-O-D-glucoside <-> UDP + Flavonol 3-O-beta-D-glucosyl-(1->2)-beta-D-glucoside | cytosol | 2.4.1.239 | - | -
Udp-Glucose:Flavonol-3-O-Beta-D-Glucosyl-(1->2)-Beta-D-Glucoside 2'''-O-Beta-D-Glucosyltransferase | UDP-glucose + Flavonol 3-O-beta-D-glucosyl-(1->2)-beta-D-glucoside <-> UDP + Flavonol 3-O-beta-D-glucosyl-(1->2)-beta-D-glucosyl-(1->2)-beta-D-glucoside | cytosol | 2.4.1.240 | - | -
UDP-L-rhamnose:flavonol-3-O-D-glucoside L-rhamnosyltransferase | UDP-L-rhamnose + Flavonol 3-O-D-glucoside <-> UDP + Flavonol 3-O-rutinoside | cytosol | 2.4.1.159 | - | -